iRJ1321_auto (svooss/iSO1949_N_oceanica-GEM): Lipid Metabolism: Fatty acid elongation
Organism: an organism or community that the file does not name
17 reactions and 21 genes.

1. enoyl-coa hydratase (NanoG1177), EC 4.2.1.17
   H2O + 2-Methylbut-2-enoyl-CoA ⇌ (2S,3S)-3-Hydroxy-2-methylbutanoyl-CoA  (cytoplasm)
   Genes: Naga_100220g12 or Naga_100034g21 or Naga_100466g3 or Naga_100113g7 or Naga_100196g7 or Naga_100268g10 or Naga_100001g38 or Naga_100006g36 or Naga_100006g32

2. enoyl-coa hydratase (NanoG1178), EC 4.2.1.17
   H2O + 2-Methylbut-2-enoyl-CoA ⇌ (2S,3S)-3-Hydroxy-2-methylbutanoyl-CoA  (chloroplast)
   Genes: Naga_100220g12 or Naga_100034g21 or Naga_100466g3 or Naga_100113g7 or Naga_100196g7 or Naga_100268g10 or Naga_100001g38 or Naga_100006g36 or Naga_100006g32

3. enoyl-coa hydratase (NanoG1179), EC 4.2.1.17
   H2O + 2-Methylbut-2-enoyl-CoA ⇌ (2S,3S)-3-Hydroxy-2-methylbutanoyl-CoA  (mitochondrion)
   Genes: Naga_100220g12 or Naga_100034g21 or Naga_100466g3 or Naga_100113g7 or Naga_100196g7 or Naga_100268g10 or Naga_100001g38 or Naga_100006g36 or Naga_100006g32

4. isovaleryl-CoA dehydrogenase (NanoG1185), EC 1.3.8.4
   3-Methylbutanoyl-CoA + Electron-transfer flavoprotein → 3-Methylbut-2-enoyl-CoA + Reduced electron-transfer flavoprotein  (mitochondrion)
   Genes: Naga_100707g2

5. enoyl-coa hydratase (NanoG1186), EC 4.2.1.17
   H2O + 2-Methylprop-2-enoyl-CoA → (S)-3-Hydroxyisobutyryl-CoA  (cytoplasm)
   Genes: Naga_100220g12 or Naga_100034g21 or Naga_100466g3 or Naga_100113g7 or Naga_100196g7 or Naga_100268g10 or Naga_100001g38 or Naga_100006g36 or Naga_100006g32

6. enoyl-coa hydratase (NanoG1187), EC 4.2.1.17
   H2O + 2-Methylprop-2-enoyl-CoA → (S)-3-Hydroxyisobutyryl-CoA  (chloroplast)
   Genes: Naga_100220g12 or Naga_100034g21 or Naga_100466g3 or Naga_100113g7 or Naga_100196g7 or Naga_100268g10 or Naga_100001g38 or Naga_100006g36 or Naga_100006g32

7. enoyl-coa hydratase (NanoG1188), EC 4.2.1.17
   H2O + 2-Methylprop-2-enoyl-CoA → (S)-3-Hydroxyisobutyryl-CoA  (mitochondrion)
   Genes: Naga_100220g12 or Naga_100034g21 or Naga_100466g3 or Naga_100113g7 or Naga_100196g7 or Naga_100268g10 or Naga_100001g38 or Naga_100006g36 or Naga_100006g32

8. fatty acid elongase (NanoG1189), EC 2.3.1.199
   H+ + Malonyl coenzyme A + Hexadecanoyl-CoA → CO2 + CoA + 3-Oxooctadecanoyl-CoA  (cytoplasm)
   Genes: Naga_100003g8

9. very-long-chain 3-oxoacyl-CoA reductase (NanoG1180), EC 1.1.1.330
   H+ + Reduced nicotinamide adenine dinucleotide phosphate + 3-Oxooctadecanoyl-CoA ⇌ NADP+ + 3-Hydroxystearoyl-CoA  (cytoplasm)
   Genes: Naga_100044g17 or Naga_100004g168 or Naga_100005g68 or Naga_101811g1 or Naga_102303g1 or Naga_102381g1 or Naga_102909g1 or Naga_103117g1

10. very-long-chain (3R)-3-hydroxyacyl-[acyl-carrier protein] dehydratase (NanoG1184), EC 4.2.1.134
   3-Hydroxystearoyl-CoA ⇌ H2O + (2E)-Octadecenoyl-CoA  (cytoplasm)
   Genes: Naga_100091g10

11. fatty acid elongase (NanoG1190), EC 2.3.1.199
   H+ + gamma-Linolenoyl-CoA + Malonyl coenzyme A → CO2 + CoA + 3-oxo-eicosatrienoyl-CoA  (cytoplasm)
   Genes: Naga_100003g8

12. very-long-chain 3-oxoacyl-CoA reductase (NanoG1181), EC 1.1.1.330
   H+ + Reduced nicotinamide adenine dinucleotide phosphate + 3-oxo-eicosatrienoyl-CoA ⇌ NADP+ + c203(6)hcoa  (cytoplasm)
   Genes: Naga_100044g17 or Naga_100004g168 or Naga_100005g68 or Naga_101811g1 or Naga_102303g1 or Naga_102381g1 or Naga_102909g1 or Naga_103117g1

13. very-long-chain (3R)-3-hydroxyacyl-[acyl-carrier protein] dehydratase (NanoG1182), EC 4.2.1.134
   c203(6)hcoa ⇌ H2O + c203(6)dcoa  (cytoplasm)
   Genes: Naga_100091g10

14. very-long-chain enoyl-CoA reductase (NanoG1183), EC 1.3.1.93
   H+ + Reduced nicotinamide adenine dinucleotide phosphate + c203(6)dcoa ⇌ NADP+ + 8,11,14-Icosatrienoyl-CoA  (cytoplasm)
   Genes: Naga_100172g8

15. very-long-chain 3-oxoacyl-CoA reductase (NanoG1710), EC 1.1.1.330
   H+ + Reduced nicotinamide adenine dinucleotide phosphate + c204(3)ocoa ⇌ NADP+ + c204(3)hcoa  (cytoplasm)
   Genes: Naga_100044g17 or Naga_100004g168 or Naga_100005g68 or Naga_101811g1 or Naga_102303g1 or Naga_102381g1 or Naga_102909g1 or Naga_103117g1

16. very-long-chain (3R)-3-hydroxyacyl-[acyl-carrier protein] dehydratase (NanoG1711), EC 4.2.1.134
   c204(3)hcoa ⇌ H2O + c204(3)dcoa  (cytoplasm)
   Genes: Naga_100091g10

17. very-long-chain enoyl-CoA reductase (NanoG1712), EC 1.3.1.93
   H+ + Reduced nicotinamide adenine dinucleotide phosphate + c204(3)dcoa ⇌ NADP+ + (8Z,11Z,14Z,17Z)-Icosatetraenoyl-CoA (n-c20:4)  (cytoplasm)
   Genes: Naga_100172g8